One subsystem of Recon4_OVCA (SysBioChalmers/EnzymeConstrained_humanModels), a genome-scale metabolic model of Homo sapiens: 3 reactions and 2 genes.

reaction | equation | compartment | EC | gene rule | PMID
Ribonucleoside-Diphosphate Reductase | thioredoxin + UTP <=> dUTP + H2O + mitooxidized thioredoxin | mitochondria | 1.17.4.1 | - | 6997299, 8483833
Pyruvate Kinase | dTDP + H+ + PEP <=> dTTP + pyruvate | cytosol | 2.7.1.40 | PKM | 10585400, 8967971
DTMP Kinase in Mitochondria | ATP + dTMP => ADP + dTDP | mitochondria | 2.7.4.12, 2.7.4.13, 2.7.4.9 | DTYMK | 17403938

Genes: PKM, DTYMK

Subsystem: Pyrimidine synthesis